Isoquinoline alkaloid biosynthesis in Streptococcus salivarius (strain CCHSS3)
Subsystem of Path2Models BMID000000141087, a genome-scale metabolic model of Streptococcus salivarius (strain CCHSS3). It holds 2 reactions and 1 gene.
The model assigns no subsystems; reactions are grouped by the KEGG pathway of their KEGG reaction, so a group may be only a fragment of its pathway. Arrows are two-way because the pipeline did not curate directions.

1. L-tyrosine:2-oxoglutarate aminotransferase (MNXR32524_i), EC 2.6.1.1, 2.6.1.5, 2.6.1.57, 2.6.1.9
   2-oxoglutarate + L-tyrosine zwitterion <=> 3-(4-hydroxyphenyl)pyruvate + L-glutamate  (intracellular)
   Genes: SALIVB_1245
   KEGG R00734

2. L-Tyrosine:oxygen oxidoreductase (deaminating) (MNXR14134_i), EC 1.4.3.2
   H(+) + H2O + dioxygen + L-tyrosine zwitterion <=> H(+) + NH4(+) + 3-(4-hydroxyphenyl)pyruvate + hydrogen peroxide  (intracellular)
   Genes: SALIVB_1245
   KEGG R00729